One subsystem of ecoli_ed1a (areias03/areias03.github.io), a genome-scale metabolic model of an organism or community that the file does not name: 24 reactions and 18 genes.
The model file names no subsystems; reactions are grouped by the subsystem or pathway that their identifiers have in BiGG, VMH, KEGG or MetaCyc, so a group may be only a fragment of its pathway.

reaction | equation | compartment | EC | gene rule | PMID
Acetaldehyde reversible transport | Acetaldehyde [extracellular space] <-> Acetaldehyde [cytosol] | several | - | none (spontaneous) | -
N-acetyl-D-mannosamine transport via PTS | N-Acetyl-D-mannosamine [extracellular space] + Phosphoenolpyruvate [cytosol] -> N-Acetyl-D-mannosamine 6-phosphate [cytosol] + Pyruvate [cytosol] | several | - | WP_000955864.1 or WP_000983422.1 | -
2 oxoglutarate reversible transport via symport | 2-Oxoglutarate [extracellular space] + H+ [extracellular space] -> 2-Oxoglutarate [cytosol] + H+ [cytosol] | several | - | WP_000665405.1 | -
L arganine reversible transport via proton symport | L-Arginine [extracellular space] + H+ [extracellular space] -> L-Arginine [cytosol] + H+ [cytosol] | several | - | WP_000982177.1 | -
ARGtiDF | L-Arginine [extracellular space] <-> L-Arginine [cytosol] | several | - | WP_000982177.1 | -
Benzoate transport (diffusion) | Benzoate [extracellular space] <-> Benzoate [cytosol] | several | - | none (spontaneous) | -
CO2 transporter via diffusion | CO2 [extracellular space] <-> CO2 [cytosol] | several | - | none (spontaneous) | -
L cysteine reversible transport via proton symport | L-Cysteine [extracellular space] + H+ [extracellular space] -> L-Cysteine [cytosol] + H+ [cytosol] | several | - | WP_001010735.1 | -
Deoxyribose transport via ABC system | ATP [cytosol] + Deoxyribose [extracellular space] + H2O [cytosol] -> ADP [cytosol] + Deoxyribose [cytosol] + H+ [cytosol] + Phosphate [cytosol] | several | - | WP_000132910.1 and WP_000137052.1 and WP_000224470.1 and WP_000920840.1 | -
D lactate transport via proton symport | H+ [extracellular space] + D-Lactate [extracellular space] -> H+ [cytosol] + D-Lactate [cytosol] | several | - | WP_000544017.1 | -
Iron  II  transport | Fe2+ [extracellular space] -> Fe2+ [cytosol] | several | - | WP_001200455.1 or WP_001337568.1 or WP_001350310.1 | -
Glyceraldehyde facilitated diffusion | D-Glyceraldehyde [extracellular space] <-> D-Glyceraldehyde [cytosol] | several | - | WP_001130259.1 | -
Glycerol transport via channel | Glycerol [cytosol] <-> Glycerol [extracellular space] | several | - | WP_001130259.1 | -
Guanine transport | Guanine [extracellular space] <-> Guanine [cytosol] | several | - | WP_000678188.1 | -
H2O transport via diffusion | H2O [extracellular space] <-> H2O [cytosol] | several | - | none (spontaneous) | -
LYStiDF | L-Lysine [extracellular space] <-> L-Lysine [cytosol] | several | - | WP_000982177.1 | -
Sodium proton antiporter  HNA is 11 | H+ [extracellular space] + Sodium [cytosol] -> H+ [cytosol] + Sodium [extracellular space] | several | - | WP_001279773.1 | -
Ornithine transport via diffusion | Ornithine [extracellular space] <-> Ornithine [cytosol] | several | - | WP_000982177.1 | -
Spermidine transport in via proton antiport | H+ [extracellular space] + Spermidine [cytosol] -> H+ [cytosol] + Spermidine [extracellular space] | several | - | WP_001000968.1 | -
Thymine reversible transport via facilated diffusion | Thymine [extracellular space] <-> Thymine [cytosol] | several | - | WP_000678188.1 | -
Uracil transport via facilated diffusion | Uracil [extracellular space] <-> Uracil [cytosol] | several | - | WP_000678188.1 | -
D xylose reversible transport | D-Xylose [extracellular space] <-> D-Xylose [cytosol] | several | - | WP_000245624.1 | -
Boundary reactions, cytosol, both ways: Phenylacetaldehyde.
Boundary reactions, extracellular space, both ways: Protoheme.

Genes: WP_000955864.1, WP_000983422.1, WP_000665405.1, WP_000982177.1, WP_001010735.1, WP_000132910.1, WP_000137052.1, WP_000224470.1, WP_000920840.1, WP_000544017.1, WP_001200455.1, WP_001337568.1, WP_001350310.1, WP_001130259.1, WP_000678188.1, WP_001279773.1, WP_001000968.1, WP_000245624.1

Subsystem: Transport, extracellular